AGORA 1.03 Oxalobacter formigenes OXCC13: Vitamin B2 metabolism
Organism: Oxalobacter formigenes OXCC13
12 reactions and 11 genes.

1. 3,4-Dihydroxy-2-butanone-4-phosphate synthase, EC 4.1.99.12
   D-ribulose 5-phosphate(2-) -> 3,4-dihydroxy-2-butanone 4-phosphate + Formate + H+  (cytosol)
   Genes: (556269.4.peg.2059 and 556269.4.peg.861) or 556269.4.peg.861

2. riboflavin synthase, EC 2.5.1.78, 2.5.1.9
   4-(1-D-Ribitylamino)-5-aminouracil + 3,4-dihydroxy-2-butanone 4-phosphate -> 6,7-Dimethyl-8-(1-D-ribityl)lumazine + 2 H2O + phosphate  (cytosol)
   Genes: 556269.4.peg.862

3. riboflavin synthase, EC 2.5.1.9
   2 6,7-Dimethyl-8-(1-D-ribityl)lumazine -> 4-(1-D-Ribitylamino)-5-aminouracil + Riboflavin  (cytosol)
   Genes: 556269.4.peg.898

4. Riboflavin Kinase, EC 2.7.1.26
   ATP + Riboflavin -> ADP + FMN + H+  (cytosol)
   Genes: 556269.4.peg.51

5. FMN Adenylyltransferase, EC 2.7.7.2
   ATP + FMN + H+ -> FAD + Diphosphate  (cytosol)
   Genes: 556269.4.peg.51

6. Ferroxidase, EC 1.16.3.1
   4 Fe2+ + 4 H+ + O2 -> 4 Fe3+ + 2 H2O  (cytosol)
   Genes: 556269.4.peg.1019 or 556269.4.peg.1419

7. GTP cyclohydrolase II
   GTP + 3 H2O -> 2,5-Diamino-6-hydroxy-4-(5-phosphoribosylamino)-pyrimidine + Formate + 2 H+ + Diphosphate  (cytosol)
   Genes: 556269.4.peg.861

8. diaminohydroxyphosphoribosylaminopyrimidine deaminase
   2,5-Diamino-6-hydroxy-4-(5-phosphoribosylamino)-pyrimidine + H2O + H+ -> 5-Amino-6-(5-phosphoribosylamino)uracil + Ammonium  (cytosol)
   Genes: 556269.4.peg.899

9. 5-amino-6-(5-phosphoribosylamino)uracil reductase, EC 1.1.1.193
   5-Amino-6-(5-phosphoribosylamino)uracil + H+ + NADPH -> 5-Amino-6-(5-phosphoribitylamino)uracil + NADP+  (cytosol)
   Genes: 556269.4.peg.899

10. pyrimidine phosphatase, EC 3.1.3.-, 3.1.3.104
   5-Amino-6-(5-phosphoribitylamino)uracil + H2O -> 4-(1-D-Ribitylamino)-5-aminouracil + phosphate  (cytosol)

11. GTP diphosphokinase, EC 2.7.6.5
   ATP + GTP -> AMP + Guanosine 3-diphosphate 5-triphosphate + H+  (cytosol)
   Genes: 556269.4.peg.558 or 556269.4.peg.582

12. 5-Nucleotidase (dTMP), EC 3.1.3.35, 3.1.3.5, 3.1.3.89
   H2O + NMN -> phosphate + N-Ribosylnicotinamide  (cytosol)
   Genes: 556269.4.peg.1665

Genes: 556269.4.peg.899, 556269.4.peg.2059, 556269.4.peg.861, 556269.4.peg.1019, 556269.4.peg.1419, 556269.4.peg.51, 556269.4.peg.558, 556269.4.peg.582, 556269.4.peg.1665, 556269.4.peg.862, 556269.4.peg.898